# Cardiolipin Biosynthesis CL(a-13:0/i-21:0/a-17:0/18:2(9Z,11Z)) (SMP0048209, PW049115)

Organism: Homo sapiens
Category: Disease

## Description
Cardiolipin (CL) is an important component of the inner mitochondrial membrane where it constitutes about 20% of the total lipid composition. It is essential for the optimal function of numerous enzymes that are involved in mitochondrial energy metabolism. (Wikipedia) Cardiolipin biosynthesis occurs mainly in the mitochondria, but there also exists an alternative synthesis route for CDP-diacylglycerol that takes place in the endoplasmic reticulum. This second route may supplement this pathway. All membrane-localized enzymes are coloured dark green in the image. First, dihydroxyacetone phosphate (or glycerone phosphate) from glycolysis is used by the cytosolic enzyme glycerol-3-phosphate dehydrogenase [NAD(+)] to synthesize sn-glycerol 3-phosphate. Second, the mitochondrial outer membrane enzyme glycerol-3-phosphate acyltransferase esterifies an acyl-group to the sn-1 position of sn-glycerol 3-phosphate to form 1-acyl-sn-glycerol 3-phosphate (lysophosphatidic acid or LPA). Third, the enzyme 1-acyl-sn-glycerol-3-phosphate acyltransferase converts LPA into phosphatidic acid (PA or 1,2-diacyl-sn-glycerol 3-phosphate) by esterifying an acyl-group to the sn-2 position of the glycerol backbone. PA is then transferred to the inner mitochondrial membrane to continue cardiolipin synthesis. Fourth, magnesium-dependent phosphatidate cytidylyltransferase catalyzes the conversion of PA into CDP-diacylglycerol. Fifth, CDP-diacylglycerol--glycerol-3-phosphate 3-phosphatidyltransferase synthesizes phosphatidylglycerophosphate (PGP). Sixth, phosphatidylglycerophosphatase and protein-tyrosine phosphatase dephosphorylates PGP to form phosphatidylglycerol (PG). Last, cardiolipin synthase catalyzes the synthesis of cardiolipin by transferring a phosphatidyl group from a second CDP-diacylglycerol to PG. It requires a divalent metal cation cofactor. Newly synthesized cardiolipins undergo remodeling, a process carried out by the enzyme tafazzin. A mutated tafazzin gene disrupts this post-synthetic remodeling and causes Barth syndrome (BTHS), an X-linked human disease (PMID: 16973164). BTHS patients seem to lack acyl specificity and consequently, many potential cardiolipin species can exist (PMID: 16226238).

## Reactions and transport
1. NADH + Dihydroxyacetone phosphate + Hydrogen Ion => NAD + Glycerol 3-phosphate; catalyst: Glycerol-3-phosphate dehydrogenase [NAD(+)], cytoplasmic (GPD1)
2. Anteisotridecanoyl-CoA + Glycerol 3-phosphate => Coenzyme A + LPA(a-13:0/0:0); catalyst: Glycerol-3-phosphate acyltransferase 1, mitochondrial (GPAM)
3. Isoheneicosanoyl-CoA + LPA(a-13:0/0:0) => Coenzyme A + PA(a-13:0/i-21:0); catalyst: 1-acyl-sn-glycerol-3-phosphate acyltransferase epsilon (AGPAT5)
4. Cytidine triphosphate + PA(a-13:0/i-21:0) => CDP-DG(a-13:0/i-21:0) + Pyrophosphate; catalyst: Phosphatidate cytidylyltransferase 2 (CDS2); EC 2.7.7.41
5. CDP-DG(a-13:0/i-21:0) + Glycerol 3-phosphate => Cytidine monophosphate + PGP(a-13:0/i-21:0); catalyst: CDP-diacylglycerol--glycerol-3-phosphate 3-phosphatidyltransferase, mitochondrial (PGS1); EC 2.7.8.5
6. PGP(a-13:0/i-21:0) + Water => PG(a-13:0/i-21:0) + Phosphate; catalyst: Phosphatidylglycerophosphatase and protein-tyrosine phosphatase 1 (PTPMT1)
7. PG(a-13:0/i-21:0) + CDP-DG(a-17:0/18:2(9Z,11Z)) => Cytidine monophosphate + CL(a-13:0/i-21:0/a-17:0/18:2(9Z,11Z)); catalyst: Cardiolipin synthase (CRLS1)

## Linked pathways
Glycolysis via Dihydroxyacetone phosphate

## Proteins
Phosphatidate cytidylyltransferase 2 (CDS2, O95674); Cardiolipin synthase (CRLS1, Q9UJA2); CDP-diacylglycerol--glycerol-3-phosphate 3-phosphatidyltransferase, mitochondrial (PGS1, Q32NB8); Glycerol-3-phosphate acyltransferase 1, mitochondrial (GPAM, Q9HCL2); Glycerol-3-phosphate dehydrogenase [NAD(+)], cytoplasmic (GPD1, P21695); Phosphatidylglycerophosphatase and protein-tyrosine phosphatase 1 (PTPMT1, Q8WUK0); 1-acyl-sn-glycerol-3-phosphate acyltransferase epsilon (AGPAT5, Q9NUQ2)

## Metabolites
Anteisotridecanoyl-CoA; CDP-DG(a-13:0/i-21:0); CDP-DG(a-17:0/18:2(9Z,11Z)); CL(a-13:0/i-21:0/a-17:0/18:2(9Z,11Z)); Coenzyme A; Cytidine monophosphate; Cytidine triphosphate; Dihydroxyacetone phosphate; Glycerol 3-phosphate; Hydrogen Ion; Isoheneicosanoyl-CoA; LPA(a-13:0/0:0); NAD; NADH; PA(a-13:0/i-21:0); PG(a-13:0/i-21:0); PGP(a-13:0/i-21:0); Phosphate; Pyrophosphate; Water

## References
PMID 16678169, PMID 21173190, PMID 22409430, PMID 18238778, PMID 16460752, PMID 24549054, PMID 7772607, PMID 14702039, PMID 17974005